One subsystem of AGORA2 Staphylococcus aureus subsp aureus CIGC341D, a genome-scale metabolic model of Staphylococcus aureus subsp aureus CIGC341D, version 2.01: 5 reactions and 4 genes.

1. Dimethylallyltranstransferase, EC 2.5.1.1
   Dimethylallyl diphosphate + Isopentenyl diphosphate => Geranyl diphosphate + Diphosphate  (cytosol)
   Genes: DH45_RS16165 and unknown genes

2. Geranyltranstransferase, EC 2.5.1.10
   Geranyl diphosphate + Isopentenyl diphosphate => Farnesyl diphosphate + Diphosphate  (cytosol)
   Genes: unknown genes and DH45_RS16165 and unknown gene

3. Farnesyltranstransferase, EC 2.5.1.29
   Farnesyl diphosphate + Isopentenyl diphosphate => 2-trans,6-trans,10-trans-geranylgeranyl diphosphate(3-) + Diphosphate  (cytosol)
   Genes: DH45_RS15595 or DH45_RS15605

4. Farnesyltranstransferase (Trans, Trans, Cis-Geranylgeranyl Diphosphate-Generating), EC 2.5.1.-
   Farnesyl diphosphate + Isopentenyl diphosphate => Diphosphate + trans,trans,cis-Geranylgeranyl diphosphate  (cytosol)
   Genes: DH45_RS14385

5. (R)-Mevalonate:NADP+ Oxidoreductase (Coa Acylating), EC 1.1.1.34
   CoA + (R)-mevalonate + 2 NADP+ <=> 2 H+ + Hydroxymethylglutaryl-CoA + 2 NADPH  (cytosol)

Subsystem: Cholesterol metabolism